A KEGG organism pathway
Organism: Providencia stuartii ATCC 33672 (Prokaryotes > Bacteria > Enterobacteria > Providencia)
The steps and any description are KEGG's general ones. This genome's genes are matched to them by orthology.

## Reaction sequence 1
1) L-Aspartate => Iminoaspartate. L-Aspartate + Oxygen <=> Iminoaspartate + Hydrogen peroxide (R00481, EC 1.4.3.16). Catalysed by L-aspartate oxidase: nadB (DR96_3806). Alternatively: L-Aspartate + NAD+ <=> Iminoaspartate + NADH + H+ (R07410, EC 1.4.1.21). Catalysed by aspartate dehydrogenase: DR96_2715. Alternatively: L-Aspartate + NADP+ <=> Iminoaspartate + NADPH + H+ (R07407, EC 1.4.1.21). Catalysed by aspartate dehydrogenase: DR96_2715.
2) Iminoaspartate => Quinolinate. Quinolinate + 2 H2O + Orthophosphate <=> Iminoaspartate + Glycerone phosphate (R04292, EC 2.5.1.72). Catalysed by quinolinate synthase: nadA (DR96_2230).
3) Quinolinate => Nicotinate D-ribonucleotide. Nicotinate D-ribonucleotide + Diphosphate + CO2 <=> Quinolinate + 5-Phospho-alpha-D-ribose 1-diphosphate (R03348, EC 2.4.2.19). Catalysed by nicotinate-nucleotide pyrophosphorylase (carboxylating): nadC (DR96_3914).
4) Nicotinate D-ribonucleotide <=> Deamino-NAD+. ATP + Nicotinate D-ribonucleotide <=> Diphosphate + Deamino-NAD+ (R03005, EC 2.7.7.1, 2.7.7.18). Catalysed by nicotinate-nucleotide adenylyltransferase: nadD (DR96_2134); HTH-type transcriptional regulator, transcriptional repressor of NAD biosynthesis genes: nadR (DR96_1787).
5) Deamino-NAD+ => NAD+. ATP + Deamino-NAD+ + L-Glutamine + H2O <=> AMP + Diphosphate + NAD+ + L-Glutamate (R00257, EC 6.3.5.1). Catalysed by NAD+ synthase (glutamine-hydrolysing): nadE (DR96_3783).

## Further reactions
* Succinate semialdehyde => Succinate. Succinate semialdehyde + NAD+ + H2O <=> Succinate + NADH + H+ (R00713, EC 1.2.1.16). Catalysed by succinate-semialdehyde dehydrogenase / glutarate-semialdehyde dehydrogenase: gabD (DR96_1689), gabD (DR96_1977).
* Succinate semialdehyde => Succinate. Succinate semialdehyde + NADP+ + H2O <=> Succinate + NADPH + H+ (R00714, EC 1.2.1.16, 1.2.1.79). Catalysed by succinate-semialdehyde dehydrogenase / glutarate-semialdehyde dehydrogenase: gabD.
* Nicotinate D-ribonucleotide <=> Nicotinate. Nicotinate D-ribonucleotide + Diphosphate + ADP + Orthophosphate <=> Nicotinate + 5-Phospho-alpha-D-ribose 1-diphosphate + ATP + H2O + H+ (R01724, EC 6.3.4.21). Catalysed by nicotinate phosphoribosyltransferase: pncB (DR96_2417).
* Nicotinate D-ribonucleotide => Nicotinate D-ribonucleoside. Nicotinate D-ribonucleotide + H2O <=> Nicotinate D-ribonucleoside + Orthophosphate (R03346, EC 3.1.3.5). Catalysed by 5'/3'-nucleotidase: surE (DR96_228); 5'-nucleotidase / UDP-sugar diphosphatase: ushA (DR96_94).
* Nicotinate D-ribonucleoside <=> Nicotinate. Nicotinate D-ribonucleoside + Orthophosphate <=> Nicotinate + alpha-D-Ribose 1-phosphate + H+ (R02295, EC 2.4.2.1). Catalysed by purine-nucleoside phosphorylase: DR96_1064; purine-nucleoside phosphorylase: deoD (DR96_1776).
* Deamino-NAD+ => Nicotinate D-ribonucleotide. Deamino-NAD+ + H2O <=> AMP + Nicotinate D-ribonucleotide (R03004, EC 3.6.1.22, 3.6.1.9). Catalysed by NAD+ diphosphatase: DR96_1473; nucleoside triphosphate diphosphatase: mazG (DR96_120).
* Nicotinamide => Nicotinate. Nicotinamide + H2O <=> Nicotinate + Ammonia (R01268, EC 3.5.1.19). Catalysed by nicotinamidase/pyrazinamidase: DR96_3291.
* NAD+ => Nicotinamide D-ribonucleotide. NAD+ + H2O <=> AMP + Nicotinamide D-ribonucleotide (R00103, EC 3.6.1.22, 3.6.1.9). Catalysed by NAD+ diphosphatase: DR96_1473; nucleoside triphosphate diphosphatase: mazG.
* Nicotinamide D-ribonucleotide <=> NAD+. ATP + Nicotinamide D-ribonucleotide <=> Diphosphate + NAD+ (R00137, EC 2.7.7.1, 2.7.7.18). Catalysed by nicotinate-nucleotide adenylyltransferase: nadD; HTH-type transcriptional regulator, transcriptional repressor of NAD biosynthesis genes: nadR.
* NAD+ => NADP+. ATP + NAD+ <=> ADP + NADP+ (R00104, EC 2.7.1.23). Catalysed by NAD+ kinase: DR96_3816.
* NAD+ <=> NADP+. NADPH + NAD+ <=> NADP+ + NADH (R00112, EC 1.6.1.1). Catalysed by NAD(P) transhydrogenase: DR96_942, DR96_943.
* NAD+ => Nicotinamide. NAD+ + Histone N6-acetyl-L-lysine + H2O <=> Nicotinamide + Histone-L-lysine + O-Acetyl-ADP-ribose + H+ (R10633, EC 2.3.1.286). Catalysed by NAD-dependent protein deacetylase/lipoamidase: cobB (DR96_3470).
* NAD+ => Nicotinamide. NAD+ + Protein N6-acetyl-L-lysine + H2O <=> Nicotinamide + Protein lysine + O-Acetyl-ADP-ribose + H+ (R10634, EC 2.3.1.286). Catalysed by NAD-dependent protein deacetylase/lipoamidase: cobB.
* NAD+ <=> NADP+. NADPH + NAD+ + H+ <=> NADP+ + NADH + H+ (R13176, EC 7.1.1.1). Catalysed by proton-translocating NAD(P)+ transhydrogenase subunit alpha: pntA (DR96_3011); proton-translocating NAD(P)+ transhydrogenase subunit beta: pntB (DR96_3012).
* Nicotinamide D-ribonucleotide => Nicotinate D-ribonucleotide. Nicotinamide D-ribonucleotide + H2O <=> Nicotinate D-ribonucleotide + Ammonia (R02322, EC 3.5.1.42). Catalysed by nicotinamide-nucleotide amidase: ygaD (DR96_2070).
* Nicotinamide D-ribonucleotide => Nicotinamide-beta-riboside. Nicotinamide D-ribonucleotide + H2O <=> Nicotinamide-beta-riboside + Orthophosphate (R02323, EC 3.1.3.5). Catalysed by 5'/3'-nucleotidase: surE; 5'-nucleotidase / UDP-sugar diphosphatase: ushA.
* Nicotinamide-beta-riboside <=> Nicotinamide. Nicotinamide-beta-riboside + Orthophosphate <=> Nicotinamide + alpha-D-Ribose 1-phosphate (R02294, EC 2.4.2.1). Catalysed by purine-nucleoside phosphorylase: DR96_1064; purine-nucleoside phosphorylase: deoD.
* Nicotinamide-beta-riboside => Nicotinamide D-ribonucleotide. ATP + Nicotinamide-beta-riboside <=> ADP + Nicotinamide D-ribonucleotide (R02324, EC 2.7.1.22). Catalysed by HTH-type transcriptional regulator, transcriptional repressor of NAD biosynthesis genes: nadR.

This pathway is Nicotinate and nicotinamide metabolism - Providencia stuartii ATCC 33672.
KEGG pathway psx00760
Class: Metabolism > Metabolism of cofactors and vitamins

## Modules complete in this genome
* NAD biosynthesis, aspartate => quinolinate => NAD (M00115)
